A KEGG organism pathway
Organism: Rhodococcus sp. RDE2 (Prokaryotes > Bacteria > Actinomycetota > Rhodococcus)
Projected from a reference pathway through KEGG orthologs, so not all of it need apply to this organism.
Only part of this genome's gene assignments is listed here.

Interactions and regulation (reference wiring, genes placed by orthology)
  Orthophosphate is linked to RDE2_37130 [senX3] (relation type not given).
  mprA induces expression of RDE2_10710 [pepD].
  CO is linked to RDE2_10250 [devS] (relation type not given).
  RDE2_10250 [devS] activates devR by phosphorylation.
  Nitric oxide is linked to RDE2_10250 [devS] (relation type not given).
  mtrB activates mtrA by phosphorylation.
  glnD activates RDE2_19030 [glnB].

Genes
  RDE2_19950: nitrate reductase / nitrite oxidoreductase, alpha subunit [K00370; EC 1.7.5.1, 1.7.99.-]
  narH (RDE2_19960): nitrate reductase / nitrite oxidoreductase, beta subunit [K00371; EC 1.7.5.1, 1.7.99.-]
  narI (RDE2_19980): nitrate reductase gamma subunit [K00374; EC 1.7.5.1, 1.7.99.-]
  RDE2_07030: cytochrome bd ubiquinol oxidase subunit I [K00425; EC 7.1.1.7]
  glnD (RDE2_19040): [protein-PII] uridylyltransferase [K00990; EC 2.7.7.59]
  glsA (RDE2_49090): glutaminase [K01425; EC 3.5.1.2]
  RDE2_30400: glutamine synthetase [K01915; EC 6.3.1.2]
  glnA (RDE2_30450): glutamine synthetase [K01915; EC 6.3.1.2]
  pstS (RDE2_07160): phosphate transport system substrate-binding protein [K02040]
  RDE2_03960: pilus assembly protein CpaF [K02283; EC 7.4.2.8]
  RDE2_19030: nitrogen regulatory protein P-II 1 [K04751]
  RDE2_13500: serine protease Do [K04771; EC 3.4.21.107]
  mtrB (RDE2_33400): two-component system, OmpR family, sensor histidine kinase MtrB [K07654; EC 2.7.13.3]
  mprA (RDE2_10690): two-component system, OmpR family, response regulator MprA [K07669]
  mtrA (RDE2_33410): two-component system, OmpR family, response regulator MtrA [K07670]
  RDE2_10250: two-component system, NarL family, sensor histidine kinase DevS [K07682; EC 2.7.13.3]
  devR (RDE2_10240): two-component system, NarL family, response regulator DevR [K07695]
  RDE2_37130: two-component system, OmpR family, sensor histidine kinase SenX3 [K07768; EC 2.7.13.3]
  RDE2_10710: putative serine protease PepD [K08372; EC 3.4.21.-]
  RDE2_00250: hemin transport system permease protein [K09813]
  RDE2_03820: CRP/FNR family transcriptional regulator, cyclic AMP receptor protein [K10914]
  RDE2_19850: manganese transport system permease protein [K11602]
  RDE2_19860: manganese transport system ATP-binding protein [K11603; EC 7.2.2.5]
  RDE2_03970: tight adherence protein B [K12510]

The pathway described above: Two-component system - Rhodococcus sp. RDE2
KEGG pathway rhrd02020
Class: Environmental Information Processing > Signal transduction
